One subsystem of AGORA2 Streptococcus mutans NLML9, a genome-scale metabolic model of Streptococcus mutans NLML9, version 2.01: 12 reactions and 19 genes.

- D-Erythrose 4-phosphate + H2O + Phosphoenolpyruvate → 2-Dehydro-3-deoxy-D-arabino-heptonate 7-phosphate + phosphate in the cytosol. 3-deoxy-D-arabino-heptulosonate 7-phosphate synthetase (EC 4.1.2.15), no gene assigned. MetaNetX MNXR1486.
- 2-Dehydro-3-deoxy-D-arabino-heptonate 7-phosphate → 3-Dehydroquinate + phosphate in the cytosol. 3-dehydroquinate synthase (EC 4.2.3.4), encoded by SMU72_RS06420 or WP_002274487.1. MetaNetX MNXR1594.
- 3-Dehydroquinate → 3-Dehydroshikimate + H2O in the cytosol. 3-dehydroquinate dehydratase, irreversible (EC 4.2.1.10), encoded by SMU72_RS06410 or WP_002272410.1. MetaNetX MNXR55233.
- 3-Dehydroshikimate + H+ + NADPH ⇌ NADP+ + Shikimate in the cytosol. shikimate dehydrogenase (EC 1.1.1.25), encoded by SMU72_RS06415 or WP_002276098.1. MetaNetX MNXR55917.
- ATP + Shikimate → ADP + H+ + Shikimate 5-phosphate in the cytosol. shikimate kinase (EC 2.7.1.71), encoded by 857127.3.657_1.peg. MetaNetX MNXR4842.
- Phosphoenolpyruvate + Shikimate 5-phosphate ⇌ 5-O-(1-Carboxyvinyl)-3-phosphoshikimate + phosphate in the cytosol. 3-phosphoshikimate 1-carboxyvinyltransferase (EC 2.5.1.19), encoded by 857127.3.658_6.peg. MetaNetX MNXR4464.
- 5-O-(1-Carboxyvinyl)-3-phosphoshikimate → chorismate + phosphate in the cytosol. chorismate synthase (EC 4.2.3.5), encoded by 857127.3.661_9.peg. MetaNetX MNXR1160.
- chorismate → Prephenate in the cytosol. chorismate mutase (EC 5.4.99.5), encoded by 857127.3.1399_10.peg or 857127.3.405_10.peg. MetaNetX MNXR1159.
- L-Arogenate + Oxaloacetate ⇌ L-aspartate + Prephenate in the cytosol. L-arogenate:2-oxoglutarate aminotransferase (EC 2.6.1.57), encoded by 857127.3.1231_18.peg or 857127.3.1882_21.peg or 857127.3.30_21.peg or 857127.3.419_20.peg or 857127.3.627_21.peg. MetaNetX MNXR8691.
- H+ + Prephenate → CO2 + H2O + keto-phenylpyruvate in the cytosol. prephenate dehydratase (EC 4.2.1.51), encoded by 857127.3.656_13.peg. MetaNetX MNXR4404.
- 2-Oxoglutarate + L-phenylalanine ⇌ L-glutamate + keto-phenylpyruvate in the cytosol. Phenylalanine Transaminase (EC 2.6.1.1, 2.6.1.42, 2.6.1.5, 2.6.1.57, 2.6.1.58, 2.6.1.9), encoded by 857127.3.1231_18.peg or 857127.3.1882_21.peg or 857127.3.30_21.peg or 857127.3.419_20.peg or 857127.3.627_21.peg. Rhea 25155; KEGG R00694; MetaNetX MNXR102631.
- H+ + L-phenylalanine → CO2 + 2-phenylethanamine in the cytosol. L-Phenylalanine Carboxy-Lyase (EC 4.1.1.28, 4.1.1.53), encoded by SMU72_RS05250 or WP_002277882.1. Rhea 19720; KEGG R00699; MetaNetX MNXR102650.

Genes: 857127.3.1399_10.peg, 857127.3.405_10.peg, 857127.3.661_9.peg, SMU72_RS06420, WP_002274487.1, SMU72_RS06410, WP_002272410.1, 857127.3.1231_18.peg, 857127.3.1882_21.peg, 857127.3.30_21.peg, 857127.3.419_20.peg, 857127.3.627_21.peg, SMU72_RS05250, WP_002277882.1, 857127.3.656_13.peg, 857127.3.658_6.peg, SMU72_RS06415, WP_002276098.1, 857127.3.657_1.peg

Subsystem: Phenylalanine metabolism